Xenobiotics metabolism in Escherichia coli KTE123
Subsystem of AGORA2 Escherichia coli KTE123, a genome-scale metabolic model of Escherichia coli KTE123, version 2.01. It holds 34 reactions and 44 genes.

1. 2-Aryl-2-methylmalonate carboxy-lyase
   2-Aryl-2-methylmalonate + proton <-> 2-Arylpropionate + Carbon dioxide  (cytosol)
   Genes: WP_001283509.1 or A1YA_RS01555

2. alcophosphamide:NAD+ oxidoreductase
   Aldophosphamide + proton + Nicotinamide adenine dinucleotide - reduced <-> Alcophosphamide + Nicotinamide adenine dinucleotide  (cytosol)
   Genes: WP_000645197.1 or A1YA_RS09945 or WP_000061766.1 or WP_000737377.1 or A1YA_RS16620 or A1YA_RS18205 or A1YA_RS14165 or WP_001058819.1 or A1YA_RS07410 or WP_000135343.1 or A1YA_RS11795 or A1YA_RS06290 or WP_000234743.1

3. 2-carboxybenzaldehyde dehydrogenase
   Water + Nicotinamide adenine dinucleotide + o-Formylbenzoic acid <-> 2 proton + Nicotinamide adenine dinucleotide - reduced + Phthalate  (cytosol)
   Genes: A1YA_RS19000 or WP_000799949.1 or WP_001289178.1

4. Cyclohexylamine:oxygen oxidoreductase (deaminating)
   Cyclohexylamine + Water + O2 -> Cyclohexanone + Hydrogen peroxide + Ammonium  (cytosol)
   Genes: WP_001094478.1 or A1YA_RS00690

5. cis-3-Chloro-2-propene-1-ol:NAD+ oxidoreductase
   cis-3-Chloro-2-propene-1-ol + Nicotinamide adenine dinucleotide <-> cis-3-Chloroallyl aldehyde + proton + Nicotinamide adenine dinucleotide - reduced  (cytosol)
   Genes: A1YA_RS09945 or WP_000645197.1 or WP_000061766.1 or WP_000737377.1 or A1YA_RS16620 or A1YA_RS18205 or A1YA_RS14165 or WP_001058819.1 or A1YA_RS07410 or WP_000135343.1 or A1YA_RS11795 or A1YA_RS06290 or WP_000234743.1

6. Cephalosporin-C acetylhdrolase
   Cephalosporin C + Water <-> Acetate + Deacetylcephalosporin C + proton  (cytosol)
   Genes: WP_001298606.1

7. Malonyl-CoA:3,4-dichloroaniline N-malonyltransferase
   3,4-Dichloroaniline + Malonyl-CoA <-> N-(3,4-Dichlorophenyl)-malonamate + Coenzyme A  (cytosol)
   Genes: A1YA_RS06355 or WP_000187876.1

8. Dichloromethane chloride-lyase (chloride-hydrolysing)
   Dichloromethane + Water <-> 2 Hydrochloric Acid + formaldehyde  (cytosol)
   Genes: WP_000281691.1 or A1YA_RS17060 or A1YA_RS20835

9. formaldehyde:NAD+ oxidoreductase (mycothiol-formylating)
   formaldehyde + Mycothiol + Nicotinamide adenine dinucleotide <-> proton + Nicotinamide adenine dinucleotide - reduced + S-Formylmycothiol  (cytosol)
   Genes: WP_001289178.1 or A1YA_RS19000 or WP_000799949.1

10. 5,6-dihydro-5-fluorouracil amidohydrolase
   5,6-Dihydro-5-fluorouracil + Water <-> alpha-Fluoro-beta-ureidopropionic acid + proton  (cytosol)
   Genes: A1YA_RS14755 or A1YA_RS03860

11. 5-deoxy-5-fluorocytidine aminohydrolase
   5-Deoxy-5-fluorocytidine + Water + proton <-> 5-Deoxy-5-fluorouridine + Ammonium  (cytosol)
   Genes: A1YA_RS10885

12. N-Formimino-L-aspartate iminohydrolase
   Water + N-Formimino-L-aspartate <-> N-Formyl-L-aspartate + Ammonium  (cytosol)
   Genes: A1YA_RS10955

13. ATP:5-fluorodeoxyuridine 5-phosphotransferase
   5-Fluorodeoxyuridine + ATP <-> 5-Fluorodeoxyuridine monophosphate + ADP  (cytosol)
   Genes: WP_001173653.1

14. ATP:5-fluorouridine 5-phosphotransferase
   5-Fluorouridine + ATP <-> 5-Fluorouridine monophosphate + ADP  (cytosol)
   Genes: A1YA_RS22330 or WP_000808350.1

15. 5-fluorouridine monophosphate:diphosphate phospho-alpha-D-ribosyl-transferase
   5-Fluorouracil + proton + 5-Phospho-alpha-D-ribose 1-diphosphate <-> 5-Fluorouridine monophosphate + Diphosphate  (cytosol)
   Genes: WP_000334221.1 or A1YA_RS02065

16. ATP:guanidinoethyyl-methyl-phosphate phosphotransferase
   ATP + Guanidinoethyl methyl phosphate <-> ADP + proton + N-Phosphoguanidinoethyl methyl phosphate  (cytosol)
   Genes: A1YA_RS01045 or WP_001296288.1

17. 4-Hydroxybenzoylformate carboxy-lyase
   4-Hydroxybenzoylformate + proton <-> 4-Hydroxybenzaldehyde (iJN746) + Carbon dioxide  (cytosol)
   Genes: A1YA_RS0125390

18. Trichloroethanol:NAD+ Oxidoreductase, EC 1.1.1.1
   Chloral Hydrate + proton + Nicotinamide adenine dinucleotide - reduced -> Trichloroethanol + Water + Nicotinamide adenine dinucleotide  (cytosol)
   Genes: A1YA_RS18205 or A1YA_RS14165 or A1YA_RS16620 or WP_000061766.1 or WP_000737377.1 or WP_000645197.1 or A1YA_RS09945 or A1YA_RS06290 or WP_000234743.1 or WP_000135343.1 or A1YA_RS07410 or A1YA_RS11795 or WP_001058819.1

19. 4-Hydroxymethylsalicylaldehyde: NAD+ Oxidoreductase
   2-Hydroxy-4-hydroxymethyl-benzaldehyde + Water + Nicotinamide adenine dinucleotide <-> 4-Hydroxymethylsalicylate + 2 proton + Nicotinamide adenine dinucleotide - reduced  (cytosol)
   Genes: A1YA_RS19000 or WP_000799949.1 or WP_001289178.1

20. 1-Hydroxy-2-naphthaldehyde: NAD+ Oxidoreductase
   1-Hydroxy-2-naphthaldehyde + Water + Nicotinamide adenine dinucleotide <-> 1-Hydroxy-2-naphthoate + 2 proton + Nicotinamide adenine dinucleotide - reduced  (cytosol)
   Genes: WP_001289178.1 or A1YA_RS19000 or WP_000799949.1

21. 2-hydroxy-6-oxocyclohexane-1-carbonyl-CoA hydrolase (decyclizing)
   6-Oxo-2-hydroxycyclohexane-1-carboxyl-CoA + Water <-> 3-Hydroxypimelyl-CoA + proton  (cytosol)
   Genes: A1YA_RS11710 or A1YA_RS02830

22. 4-hydroxy-5-phenyltetrahydro-1,3-oxazin-2-one:NAD+ oxidoreductase
   4-Hydroxy-5-phenyltetrahydro-1,3-oxazin-2-one + Nicotinamide adenine dinucleotide <-> 5-Phenyl-1,3-oxazinane-2,4-dione + proton + Nicotinamide adenine dinucleotide - reduced  (cytosol)
   Genes: A1YA_RS06290 or WP_000234743.1 or A1YA_RS07410 or WP_000135343.1 or A1YA_RS11795 or WP_001058819.1 or A1YA_RS18205 or A1YA_RS14165 or A1YA_RS16620 or WP_000061766.1 or WP_000737377.1 or A1YA_RS09945 or WP_000645197.1

23. 3-Isopropylbut-3-enoyl-CoA thioesterase
   3-Isopropylbut-3-enoyl-CoA + Water <-> 3-Isopropylbut-3-enoic acid + Coenzyme A + 2 proton  (cytosol)
   Genes: A1YA_RS02830 or A1YA_RS11710

24. 2-Ketocyclohexane-1-carboxyl-CoA Hydrolase
   2-Oxocyclohexane-1-carbonyl-CoA + Water <-> 2 proton + Pimeloyl-CoA  (cytosol)
   Genes: A1YA_RS02830 or A1YA_RS11710

25. ATP:5-methyldeoxycytidine-5-phosphate phosphotransferase
   ATP + Deoxy-5-methylcytidylate <-> 5-Methyldeoxycytidine diphosphate + ADP  (cytosol)
   Genes: WP_000224573.1

26. 3-Methylsalicylaldehyde: NAD+ Oxidoreductase
   Water + 2-Hydroxy-3-methylbenzaldehyde + Nicotinamide adenine dinucleotide <-> 3-Methylsalicylate + 2 proton + Nicotinamide adenine dinucleotide - reduced  (cytosol)
   Genes: WP_001289178.1 or WP_000799949.1 or A1YA_RS19000

27. 1-Naphthaldehyde: NAD+ Oxidoreductase
   1-Naphthaldehyde + Water + Nicotinamide adenine dinucleotide <-> alpha-Naphthoic acid + 2 proton + Nicotinamide adenine dinucleotide - reduced  (cytosol)
   Genes: WP_000799949.1 or A1YA_RS19000 or WP_001289178.1

28. 2-Naphthaldehyde: NAD+ Oxidoreductase
   2-Naphthaldehyde + Water + Nicotinamide adenine dinucleotide <-> beta-Naphthoic acid + 2 proton + Nicotinamide adenine dinucleotide - reduced  (cytosol)
   Genes: WP_001289178.1 or A1YA_RS19000 or WP_000799949.1

29. Penicillin hydrolase
   Water + Penicillin <-> proton + Penicilloic acid  (cytosol)
   Genes: A1YA_RS03860 or A1YA_RS14755

30. Penicillin G Hydrolase
   Water + Penicillin G -> Benzylpenicilloic acid + proton  (cytosol)
   Genes: A1YA_RS03860 or A1YA_RS14755

31. 2-phenyl-1,3-propanediol monocarbamate:NAD+ oxidoreductase
   2-Phenyl-1,3-propanediol monocarbamate + Nicotinamide adenine dinucleotide <-> 3-Carbamoyl-2-phenylpropionaldehyde + proton + Nicotinamide adenine dinucleotide - reduced  (cytosol)
   Genes: A1YA_RS06290 or WP_000234743.1 or WP_000135343.1 or A1YA_RS07410 or A1YA_RS11795 or WP_001058819.1 or A1YA_RS18205 or A1YA_RS14165 or A1YA_RS16620 or WP_000061766.1 or WP_000737377.1 or WP_000645197.1 or A1YA_RS09945

32. trans-3-Chloro-2-propene-1-ol:NAD+ oxidoreductase
   Nicotinamide adenine dinucleotide + trans-3-Chloro-2-propene-1-ol <-> proton + Nicotinamide adenine dinucleotide - reduced + trans-3-Chloroallyl aldehyde  (cytosol)
   Genes: A1YA_RS06290 or WP_000234743.1 or WP_001058819.1 or A1YA_RS07410 or WP_000135343.1 or A1YA_RS11795 or A1YA_RS16620 or A1YA_RS18205 or A1YA_RS14165 or A1YA_RS09945 or WP_000645197.1 or WP_000061766.1 or WP_000737377.1

33. 6-thioinosine 5-monophosphate:NAD+ oxidoreductase
   6-Thioinosine 5-monophosphate + Water + Nicotinamide adenine dinucleotide <-> 6-Thioxanthine 5-monophosphate + proton + Nicotinamide adenine dinucleotide - reduced  (cytosol)
   Genes: WP_001296289.1

34. ATP:viomycin O-phosphotransferase
   ATP + Viomycin <-> ADP + proton + O-Phosphoviomycin  (cytosol)
   Genes: WP_000002899.1 or A1YA_RS15740